Starch and sucrose metabolism in Saccharomyces cerevisiae S288C
Subsystem of The Consensus Genome-Scale Metabolic Model of Yeast (hongzhonglu/digital_cell_course), a genome-scale metabolic model of Saccharomyces cerevisiae S288C. It holds 7 reactions and 19 genes.

reaction | equation | compartment | EC | gene rule | PMID
1,3-beta-glucan synthase | UDP-D-glucose [cytoplasm] -> (1->3)-beta-D-glucan [cell envelope] + H+ [cytoplasm] + UDP [cytoplasm] | several | 2.4.1.34 | (RHO1 [YPR165W] and FKS1 [YLR342W]) or (RHO1 [YPR165W] and GSC2 [YGR032W]) or (RHO1 [YPR165W] and FKS3 [YMR306W]) | 7649185
1,6-beta-glucan synthase | UDP-D-glucose [cytoplasm] -> (1->6)-beta-D-glucan [cell envelope] + H+ [cytoplasm] + UDP [cytoplasm] | several | - | SKN1 [YGR143W] or KRE6 [YPR159W] | 8321211
alpha,alpha-trehalose-phosphate synthase (UDP-forming) | D-glucose 6-phosphate + UDP-D-glucose -> alpha,alpha-trehalose 6-phosphate + H+ + UDP | cytoplasm | 2.4.1.15, 3.1.3.12 | (TPS1 [YBR126C] and TPS2 [YDR074W] and TSL1 [YML100W]) or (TPS1 [YBR126C] and TPS2 [YDR074W] and TPS3 [YMR261C]) | 21623372
trehalose-phosphatase | alpha,alpha-trehalose 6-phosphate + H2O -> phosphate + trehalose | cytoplasm | 2.4.1.15, 3.1.3.12 | (TPS1 [YBR126C] and TPS2 [YDR074W] and TSL1 [YML100W]) or (TPS1 [YBR126C] and TPS2 [YDR074W] and TPS3 [YMR261C]) | 21623372
exo-1,3-beta-glucan glucohydrase | (1->3)-beta-D-glucan + H2O -> D-glucose | extracellular | 3.2.1.58, 3.2.1.6 | EXG2 [YDR261C] or BGL2 [YGR282C] or EXG1 [YLR300W] or DSE4 [YNR067C] or SPR1 [YOR190W] | 8458852
glycogen (starch) synthase | UDP-D-glucose -> glycogen + H+ + UDP | cytoplasm | 2.4.1.11, 2.4.1.186 | (GSY1 [YFR015C] and GLG2 [YJL137C]) or (GSY1 [YFR015C] and GLG1 [YKR058W]) or (GLG2 [YJL137C] and GSY2 [YLR258W]) or (GLG1 [YKR058W] and GSY2 [YLR258W]) | 8900126
alpha-glucosidase | H2O + 6-O-alpha-D-glucopyranosyl-D-fructofuranose -> D-fructose + D-glucose | cytoplasm | 3.2.1.20 | - | -